AGORA2 Escherichia coli P0299917 1: Glyoxylate and dicarboxylate metabolism
Organism: Escherichia coli P0299917 1
17 reactions and 24 genes.

reaction | equation | compartment | EC | gene rule | PMID
Formate Dehydrogenase | Formate + NAD+ -> CO2 + NADH | cytosol | 1.2.1.2 | ECP02999171_RS10305 or (ECP02999171_RS10290 or ECP02999171_RS10295) or ECP02999171_RS10300 or ECP02999171_RS10435 or ECP02999171_RS24625 or ECP02999171_RS24615 or ECP02999171_RS24620 or ECP02999171_RS24635 | -
Glycolaldehyde dehydrogenase | glycolaldehyde + H2O + NAD+ <-> glycolate + 2 H+ + NADH | cytosol | 1.2.1.21 | ECP02999171_RS09225 | -
Glycolate oxidase | glycolate + O2 -> glyoxylate + Hydrogen peroxide | cytosol | 1.1.3.15 | unknown gene and ECP02999171_RS18865 | -
glyoxalate carboligase | 2 glyoxylate + H+ -> 2-Hydroxy-3-oxopropanoate + CO2 | cytosol | 4.1.1.47 | ECP02999171_RS03590 | -
hydroxypyruvate isomerase | 3-hydroxypyruvate <-> 2-Hydroxy-3-oxopropanoate | cytosol | 5.3.1.22 | ECP02999171_RS03595 or ECP02999171_RS17495 | -
tartronate semialdehyde reductase irreversible | 2-Hydroxy-3-oxopropanoate + H+ + NADH -> D-glycerate + NAD+ | cytosol | - | ECP02999171_RS03600 or ECP02999171_RS19620 | -
tartronate semialdehyde reductase, NADP | 2-Hydroxy-3-oxopropanoate + H+ + NADPH <-> D-glycerate + NADP+ | cytosol | 1.1.1.60 | ECP02999171_RS19620 or ECP02999171_RS03600 | -
Glyoxylate synthase, reversible | CoA + H+ + L-malate <-> Acetyl-CoA + glyoxylate + H2O | cytosol | 2.3.3.9 | 1116047.3.3757_45.peg or 1116047.3.4994_44.peg | -
Glycolate oxidase | glycolate + Ubiquinone-8 -> glyoxylate + Ubiquinol-8 | cytosol | 1.1.3.15 | ECP02999171_RS18865 and ECP02999171_RS18855 and unknown gene | -
Glycolate oxidase | glycolate + Menaquinone 8 -> glyoxylate + Menaquinol 8 | cytosol | 1.1.3.15 | unknown gene and ECP02999171_RS18855 and ECP02999171_RS18865 | -
Glycolate oxidase | 2-Demethylmenaquinone 8 + glycolate -> 2-Demethylmenaquinol 8 + glyoxylate | cytosol | 1.1.3.15 | unknown gene and ECP02999171_RS18865 and ECP02999171_RS18855 | -
lacaldehyde reductase (S-propane-1,2-diol forming) | H+ + (S)-lactaldehyde + NADH <-> (S)-propane-1,2-diol + NAD+ | cytosol | 1.1.1.77 | ECP02999171_RS17825 | -
Phosphoglycolate Phosphatase | 2-phosphonatoglycolate(3-) + H2O -> glycolate + phosphate | cytosol | 3.1.3.18 | ECP02999171_RS21610 | -
(R,R)-tartrate carboxy-lyase (D-glycerate-forming), irreversible | H+ + L-tartrate -> CO2 + D-glycerate | cytosol | - | ECP02999171_RS11850 and ECP02999171_RS11850 | -
L(+)-tartrate dehydratase | L-tartrate -> H2O + Oxaloacetate | cytosol | 4.2.1.32 | ECP02999171_RS19315 or ECP02999171_RS19310 | -
tartrate dehydrogenase | NAD+ + L-tartrate <-> H+ + NADH + Oxaloglycolate | cytosol | 1.1.1.93 | ECP02999171_RS11850 and ECP02999171_RS11850 | -
meso-Tartaric acid:NAD+ oxidoreductase | NAD+ + meso-Tartrate <-> H+ + NADH + Oxaloglycolate | cytosol | 1.1.1.93 | ECP02999171_RS11850 and ECP02999171_RS11850 | -